Path2Models BMID000000140602: Reactions with no subsystem (part 2 of 7)
Organism: Burkholderia gladioli (strain BSR3)
966 reactions and 893 genes.

reaction | equation | compartment | EC | gene rule | PMID
MNXR57437_i | A + alkyl hydroperoxide <=> 2 a primary alcohol | intracellular | 1.11.2.3 | MetaCyc_GHSQ_6806_MONOMER | -
MNXR61891_i | acceptor beta-D-glucuronoside + H2O <=> a primary alcohol + D-glucuronate | intracellular | 3.2.1.31 | MetaCyc_GHSQ_6701_MONOMER | -
alkane,reduced-flavoprotein:oxygen oxidoreductase (RH-hydroxylating) | H2O + an oxidized flavoprotein + a primary alcohol <=> a reduced flavoprotein + A + dioxygen | intracellular | 1.14.14.1 | MetaCyc_GHSQ_7513_MONOMER or MetaCyc_GHSQ_4040_MONOMER or MetaCyc_GHSQ_6755_MONOMER or MetaCyc_GHSQ_2054_MONOMER or MetaCyc_GHSQ_2207_MONOMER | -
MNXR62772_i | D-mannopyranose + H2O + an oxidized flavoprotein <=> a reduced flavoprotein + 1,5-anhydro-D-mannitol + dioxygen | intracellular | 1.14.14.1 | MetaCyc_GHSQ_7513_MONOMER | -
MNXR24689_i | (S)-nicotine + a reduced flavoprotein <=> nicotine-Δ1'5'-iminium ion + an oxidized flavoprotein | intracellular | 1.14.14.1 | MetaCyc_GHSQ_7513_MONOMER | -
MNXR64130_i | hydroxybupropion + H2O + an oxidized flavoprotein <=> a reduced flavoprotein + dioxygen + bupropion | intracellular | 1.14.14.1 | MetaCyc_GHSQ_7513_MONOMER | -
MNXR24636_i | H2O + an oxidized flavoprotein + 2'-hydroxynicotine <=> (S)-nicotine + a reduced flavoprotein + dioxygen | intracellular | 1.14.14.1 | MetaCyc_GHSQ_7513_MONOMER | -
MNXR64120_i | H2O + an oxidized flavoprotein + trans-3-hydroxycotinine <=> a reduced flavoprotein + dioxygen + (-)-cotinine | intracellular | 1.14.14.1 | MetaCyc_GHSQ_7513_MONOMER | -
MNXR21195_i | H2O + an oxidized flavoprotein + formaldehyde + N-acetylserotonin <=> melatonin + a reduced flavoprotein + dioxygen | intracellular | 1.14.14.1 | MetaCyc_GHSQ_7513_MONOMER | -
MNXR64127_i | N'-hydroxymethyl-norcotinine + H2O + an oxidized flavoprotein <=> a reduced flavoprotein + dioxygen + (-)-cotinine | intracellular | 1.14.14.1 | MetaCyc_GHSQ_7513_MONOMER | -
MNXR23379_i | hydroxyacetone + H2O + an oxidized flavoprotein <=> a reduced flavoprotein + acetone + dioxygen | intracellular | 1.14.14.1 | MetaCyc_GHSQ_7513_MONOMER | -
MNXR23496_i | H2O + an oxidized flavoprotein + 3,4-dihydroxybenzaldehyde <=> a reduced flavoprotein + dioxygen + 4-hydroxybenzaldehyde | intracellular | 1.14.14.1 | MetaCyc_GHSQ_7513_MONOMER | -
MNXR64122_i | 5'-hydroxycotinine + H2O + an oxidized flavoprotein <=> a reduced flavoprotein + dioxygen + (-)-cotinine | intracellular | 1.14.14.1 | MetaCyc_GHSQ_7513_MONOMER | -
RXN-13907 | L-phenylalanine + 10-formyltetrahydrofolate(2-) + dioxygen <=> L-tyrosine zwitterion + 10-formyltetrahydrofolate-4a-carbinolamine: C20H21N7O8 | intracellular | - | MetaCyc_GHSQ_64_MONOMER | -
R07465 | 2-iminoacetate + C15815 + L-tyrosine zwitterion <=> 4-methyl-5-(2-phosphonatooxyethyl)thiazole(2-) | intracellular | - | bgla_1g03630 | -
R07464 | 4-methyl-5-(2-phosphonatooxyethyl)thiazole(2-) <=> C15815 + 1-deoxy-D-xylulose 5-phosphate(2-) + L-tyrosine zwitterion | intracellular | - | bgla_1g03630 | -
RXN-14007 | 1-methylthio-xylulose 5-phosphate: C6H11O7PS + 2 H(+) <=> 1-deoxy-D-xylulose 5-phosphate(2-) + methanethiol | intracellular | - | - | -
O-acetyl-L-homoserine:methanethiol 3-amino-3-carboxypropyltransferase | H(+) + acetate + L-methionine zwitterion <=> methanethiol + O-acetyl-L-homoserine zwitterion | intracellular | 2.5.1.49, 4.2.99.10 | MetaCyc_GHSQ_5325_MONOMER or MetaCyc_GHSQ_3684_MONOMER | -
MNXR24802_i | 2-iminoacetate + 1-deoxy-D-xylulose 5-phosphate(2-) + a thiocarboxy-adenylated-[ThiS-Protein] <=> a ThiS sulfur-carrier protein + 2 H2O + (R,Z)- 2-(2-carboxy-4-methylthiazol-5(2H)-ylidene)ethyl phosphate | intracellular | 2.8.1.10 | MetaCyc_GHSQ_371_MONOMER | -
MNXR24017_i | diphosphate(3-) + a carboxy-adenylated-[ThiS sulfur-carrier protein] <=> a ThiS sulfur-carrier protein + ATP | intracellular | 2.7.7.73 | - | -
MNXR62641_i | 2 H(+) + 2-Methyl-4-amino-5-hydroxymethylpyrimidine diphosphate + (R,Z)- 2-(2-carboxy-4-methylthiazol-5(2H)-ylidene)ethyl phosphate <=> diphosphate(3-) + CO(2) + thiamine(1+) monophosphate(2-) | intracellular | 2.5.1.3 | MetaCyc_GHSQ_372_MONOMER | -
MNXR11510_i | 2 H(+) + urea-1-carboxylate + ADP + phosphate <=> urea + CO(2) + H2O + ATP | intracellular | 6.3.4.6 | MetaCyc_GHSQ_3821_MONOMER | -
MNXR37414_i | H(+) + a pimelyl-[acp] + L-alanine zwitterion <=> 8-amino-7-oxononanoic acid zwitterion + CO(2) + holo-[acyl-carrier protein] | intracellular | 2.3.1.47 | MetaCyc_GHSQ_7402_MONOMER or MetaCyc_GHSQ_3699_MONOMER | -
MNXR37201_i | holo-[acyl-carrier protein] + Kdo2-lipid A(6-) <=> (KDO)2-(lauroyl)-lipid IVA + a myristoyl-[acp] | intracellular | 2.3.1.- | MetaCyc_GHSQ_3864_MONOMER | -
MNXR37885_i | CO(2) + a 3-oxo-palmitoyl-[acp] + holo-[acyl-carrier protein] <=> a myristoyl-[acp] + a malonyl-[acp] | intracellular | 2.3.1.41 | - | -
MNXR63797_i | H(+) + a myristoyl-[acp] + malonyl-CoA <=> CoA + CO(2) + a 3-oxo-palmitoyl-[acp] | intracellular | 2.3.1.41 | MetaCyc_GHSQ_7424_MONOMER or MetaCyc_GHSQ_725_MONOMER or MetaCyc_GHSQ_2201_MONOMER | -
MNXR62388_i | a 3-oxo-glutaryl-[acp] methyl ester + CoA + CO(2) <=> a malonyl-[acp] + malonyl-CoA methyl ester | intracellular | 2.3.1.180 | - | -
MNXR62017_i | H(+) + holo-[acyl-carrier protein] + malonyl-CoA <=> CoA + a malonyl-[acp] | intracellular | 2.3.1.39 | MetaCyc_GHSQ_4191_MONOMER or MetaCyc_GHSQ_1064_MONOMER or MetaCyc_GHSQ_2205_MONOMER | -
MNXR47463_i | CO(2) + an acetoacetyl-[acp] + holo-[acyl-carrier protein] <=> acetyl-[acyl-carrier protein] + a malonyl-[acp] | intracellular | 2.3.1.41 | MetaCyc_GHSQ_7424_MONOMER or MetaCyc_GHSQ_725_MONOMER or MetaCyc_GHSQ_2201_MONOMER | -
MNXR61508_i | CO(2) + a 3-oxoacyl-[acp] + holo-[acyl-carrier protein] <=> a malonyl-[acp] + acyl-[acyl-carrier protein] | intracellular | 2.3.1.41 | MetaCyc_GHSQ_7424_MONOMER or MetaCyc_GHSQ_725_MONOMER or MetaCyc_GHSQ_2201_MONOMER | -
MNXR64038_i | a cis-docos-3-enoyl-[acp] + a malonyl-[acp] <=> a cis-delta5-3-oxo-C24:1-[acp] + CO(2) + holo-[acyl-carrier protein] | intracellular | 2.3.1.41 | - | -
MNXR38093_i | H(+) + UDP-2,3-bis(3-hydroxytetradecanoyl)-D-glucosamine(2-) + holo-[acyl-carrier protein] <=> UDP-3-O-[(3R)-3-hydroxytetradecanoyl]-D-glucosamine(1-) + an (3R)-3-hydroxymyristoyl-[acp] | intracellular | 2.3.1.191 | MetaCyc_GHSQ_2600_MONOMER | -
MNXR23879_i | H2O + a trans tetradec-2-enoyl-[acp] <=> an (3R)-3-hydroxymyristoyl-[acp] | intracellular | 4.2.1.59 | MetaCyc_GHSQ_2599_MONOMER | -
MNXR38095_i | UDP-N-acetyl-alpha-D-glucosamine(2-) + an (3R)-3-hydroxymyristoyl-[acp] <=> UDP-3-O-[(3R)-3-hydroxytetradecanoyl]-N-acetyl-alpha-D-glucosamine + holo-[acyl-carrier protein] | intracellular | 2.3.1.129 | MetaCyc_GHSQ_2598_MONOMER | -
MNXR63989_i | an octanoyl-[acp] + lipoylprotein <=> a [lipoyl-carrier protein] N6-octanoyl-L-lysine + holo-[acyl-carrier protein] | intracellular | 2.3.1.181 | MetaCyc_GHSQ_3649_MONOMER | -
MNXR63990_i | 2 5'-deoxyadenosine + 2 L-methionine zwitterion + a [lipoyl-carrier protein] N6-lipoyl-L-lysine <=> 2 S-adenosyl-L-methionine + a [lipoyl-carrier protein] N6-octanoyl-L-lysine + 2 hydrogen sulfide | intracellular | 2.8.1.8 | MetaCyc_GHSQ_3648_MONOMER | -
MNXR63877_i | ATP + octanoate + lipoylprotein <=> diphosphate(3-) + AMP + a [lipoyl-carrier protein] N6-octanoyl-L-lysine | intracellular | - | - | -
MNXR61937_i | diphosphate(3-) + AMP + deoxyribonucleotide <=> deoxyribonucleotide + ATP + (deoxynucleotides)(m) | intracellular | 6.5.1.1 | MetaCyc_GHSQ_2615_MONOMER | -
MNXR61938_i | DNA + NAD(+) + (deoxynucleotides)(m) <=> AMP + beta-nicotinamide D-ribonucleotide + (deoxynucleotides)(m) | intracellular | 6.5.1.2 | MetaCyc_GHSQ_2615_MONOMER | -
MNXR24870_i | diphosphate(3-) + a uridylylated PII protein <=> a PII protein + UTP (3-) | intracellular | 2.7.7.59 | MetaCyc_GHSQ_2612_MONOMER | -
MNXR24364_i | H2O + an oxidized flavodoxin + dUTP(3-) <=> UTP (3-) + a reduced flavodoxin | intracellular | - | - | -
MNXR24363_i | H2O + dCTP(3-) + an oxidized flavodoxin <=> a reduced flavodoxin + CTP(3-) | intracellular | - | - | -
RXN-13837 | 7-oxoheptanoyl-[acyl-carrier-protein]: + an oxidized flavodoxin + H2O <=> a pimelyl-[acp] + a reduced flavodoxin + H(+) | intracellular | - | - | -
RXN-13834 | acyl-[acyl-carrier protein] + 2 a reduced flavodoxin + 3 dioxygen <=> a pimelyl-[acp] + an n-alkanal + 2 an oxidized flavodoxin + 3 H2O + H(+) | intracellular | - | - | -
RXN-13991 | a 7,8-dihydroxy-long-chain acyl-[acp]: + dioxygen + a reduced flavodoxin <=> 7-oxoheptanoyl-[acyl-carrier-protein]: + an n-alkanal + 2 H2O + an oxidized flavodoxin | intracellular | - | - | -
RXN-13836 | a 7-hydroxy-long-chain acyl-[acp]: + a reduced flavodoxin + dioxygen <=> a 7,8-dihydroxy-long-chain acyl-[acp]: + an oxidized flavodoxin + H2O | intracellular | - | - | -
RXN-13835 | acyl-[acyl-carrier protein] + a reduced flavodoxin + dioxygen <=> a 7-hydroxy-long-chain acyl-[acp]: + an oxidized flavodoxin + H2O | intracellular | - | - | -
MNXR24365_i | H2O + dATP + an oxidized flavodoxin <=> ATP + a reduced flavodoxin | intracellular | - | - | -
MNXR24366_i | H2O + dGTP(3-) + an oxidized flavodoxin <=> a reduced flavodoxin + GTP | intracellular | - | - | -
MNXR63932_i | H(+) + a 1,2-diacylglycerol-3-phosphate + CTP(3-) <=> diphosphate(3-) + a CDP-2,3,4-saturated-diacylglycerol | intracellular | 2.7.7.41 | MetaCyc_GHSQ_2605_MONOMER | -
MNXR20784_i | H(+) + canavaninosuccinate + diphosphate(3-) + AMP <=> O-ureidohomoserine + ATP + L-aspartate(1-) | intracellular | 6.3.4.5 | MetaCyc_GHSQ_1671_MONOMER or MetaCyc_GHSQ_3775_MONOMER | -
MNXR23556_i | carbamoyl phosphate(2-) + L-canaline <=> O-ureidohomoserine + phosphate | intracellular | 2.1.3.- | MetaCyc_GHSQ_3333_MONOMER | -
N-Acyl-L-aspartate amidohydrolase | H2O + N-acyl-L-aspartic acid <=> L-aspartate(1-) + fatty acid anion | intracellular | 3.5.1.15 | MetaCyc_GHSQ_5763_MONOMER or MetaCyc_GHSQ_6809_MONOMER | -
MNXR63220_i | H2O + fatty aldehyde + NAD(+) <=> H(+) + NADH(2-) + fatty acid anion | intracellular | 1.2.1.3 | MetaCyc_GHSQ_4809_MONOMER or MetaCyc_GHSQ_6906_MONOMER or MetaCyc_GHSQ_493_MONOMER or MetaCyc_GHSQ_2907_MONOMER or MetaCyc_GHSQ_3853_MONOMER | -
Acyl phosphate phosphohydrolase | H(+) + fatty acid anion + phosphate <=> acyl monophosphate + H2O | intracellular | 3.6.1.7 | MetaCyc_GHSQ_6879_MONOMER | -
N-Acyl-D-amino acid amidohydrolase | H2O + a N-acyl-D-amino acid <=> fatty acid anion + a D-amino acid | intracellular | 3.5.1.81 | MetaCyc_GHSQ_3523_MONOMER | -
Carboxylic-ester hydrolase | H(+) + fatty acid anion + a primary alcohol <=> carboxylic ester + H2O | intracellular | 3.1.1.1 | MetaCyc_GHSQ_4426_MONOMER or MetaCyc_GHSQ_3450_MONOMER | -
aldehyde:NADP+ oxidoreductase | H2O + aldehyde + NADP(+) <=> 2 H(+) + NADPH + fatty acid anion | intracellular | 1.2.1.4, 1.2.1.5 | MetaCyc_GHSQ_7538_MONOMER or MetaCyc_GHSQ_4506_MONOMER or MetaCyc_GHSQ_4513_MONOMER or MetaCyc_GHSQ_4979_MONOMER or MetaCyc_GHSQ_5106_MONOMER or MetaCyc_GHSQ_5386_MONOMER or MetaCyc_GHSQ_5476_MONOMER or MetaCyc_GHSQ_5833_MONOMER or MetaCyc_GHSQ_6023_MONOMER or MetaCyc_GHSQ_6050_MONOMER or MetaCyc_GHSQ_6197_MONOMER or MetaCyc_GHSQ_6447_MONOMER or MetaCyc_GHSQ_6514_MONOMER or MetaCyc_GHSQ_112_MONOMER or MetaCyc_GHSQ_1179_MONOMER or MetaCyc_GHSQ_1500_MONOMER or MetaCyc_GHSQ_1545_MONOMER or MetaCyc_GHSQ_1627_MONOMER or MetaCyc_GHSQ_1740_MONOMER or MetaCyc_GHSQ_2894_MONOMER or MetaCyc_GHSQ_3177_MONOMER | -
Monocarboxylic acid amide amidohydrolase | H2O + monocarboxylic acid amide <=> H(+) + NH4(+) + fatty acid anion | intracellular | 3.5.1.4 | MetaCyc_GHSQ_7514_MONOMER or MetaCyc_GHSQ_4422_MONOMER or MetaCyc_GHSQ_4558_MONOMER or MetaCyc_GHSQ_4829_MONOMER or MetaCyc_GHSQ_5117_MONOMER or MetaCyc_GHSQ_5340_MONOMER or MetaCyc_GHSQ_297_MONOMER | -
1,2-Diacyl-sn-glycerol acylhydrolase | H2O + 1,2-diacyl-sn-glycerol <=> H(+) + 2-acylglycerol + fatty acid anion | intracellular | 3.1.1.-, 3.1.1.3 | - | -
MNXR63184_i | 2-acylglycerol <=> a monoacylglycerol | intracellular | - | - | -
Alkanal,reduced-FMN:oxygen oxidoreductase (1-hydroxylating, luminescing) | 2 H(+) + H2O + hnu + flavin mononucleotide + fatty acid anion <=> FMNH2 + aldehyde + dioxygen | intracellular | 1.14.14.3 | MetaCyc_GHSQ_6049_MONOMER or MetaCyc_GHSQ_1162_MONOMER | -
MNXR37387_i | a primary alcohol + 2 an oxidized cytochrome c550 <=> aldehyde + 2 a reduced cytochrome c550 | intracellular | 1.1.2.8 | MetaCyc_GHSQ_4779_MONOMER or MetaCyc_GHSQ_4805_MONOMER or MetaCyc_GHSQ_5013_MONOMER or MetaCyc_GHSQ_6674_MONOMER or MetaCyc_GHSQ_6697_MONOMER or MetaCyc_GHSQ_6905_MONOMER or MetaCyc_GHSQ_1276_MONOMER or MetaCyc_GHSQ_2238_MONOMER or MetaCyc_GHSQ_2408_MONOMER or MetaCyc_GHSQ_2758_MONOMER or MetaCyc_GHSQ_2992_MONOMER or MetaCyc_GHSQ_3428_MONOMER | -
alcohol:azurin oxidoreductase | a primary alcohol + an oxidized azurin <=> aldehyde + a reduced azurin | intracellular | 1.1.9.1 | MetaCyc_GHSQ_4779_MONOMER or MetaCyc_GHSQ_4805_MONOMER or MetaCyc_GHSQ_5013_MONOMER or MetaCyc_GHSQ_6674_MONOMER or MetaCyc_GHSQ_6697_MONOMER or MetaCyc_GHSQ_6905_MONOMER or MetaCyc_GHSQ_1276_MONOMER or MetaCyc_GHSQ_2238_MONOMER or MetaCyc_GHSQ_2408_MONOMER or MetaCyc_GHSQ_2758_MONOMER or MetaCyc_GHSQ_2992_MONOMER or MetaCyc_GHSQ_3428_MONOMER | -
MNXR37386_i | 2 an oxidized cytochrome cL + a primary alcohol <=> 2 a reduced cytochrome cL + aldehyde | intracellular | 1.1.2.7 | MetaCyc_GHSQ_4779_MONOMER or MetaCyc_GHSQ_4805_MONOMER or MetaCyc_GHSQ_5013_MONOMER or MetaCyc_GHSQ_6674_MONOMER or MetaCyc_GHSQ_6697_MONOMER or MetaCyc_GHSQ_6905_MONOMER or MetaCyc_GHSQ_1276_MONOMER or MetaCyc_GHSQ_2238_MONOMER or MetaCyc_GHSQ_2408_MONOMER or MetaCyc_GHSQ_2758_MONOMER or MetaCyc_GHSQ_2992_MONOMER or MetaCyc_GHSQ_3428_MONOMER | -
RCH2NH2:oxygen oxidoreductase(deaminating)(flavin-containing) | H2O + dioxygen + an alkylamine <=> H(+) + NH4(+) + hydrogen peroxide + aldehyde | intracellular | 1.4.3.10, 1.4.3.12, 1.4.3.21, 1.4.3.22, 1.4.3.4, 1.4.3.5, 1.4.3.8 | MetaCyc_GHSQ_3951_MONOMER | -
ammonia monooxygenase | H2O + hydroxylamine + an oxidized electron acceptor <=> NH4(+) + AH2 + dioxygen | intracellular | 1.14.99.39 | - | -
MNXR62680_i | AH2 + (2E)-3-[(3aS,4S,5R,7aS)-5-hydroxy-7a-methyl-1-oxo-octahydro-1H-inden-4-yl]prop-2-enoyl-CoA <=> 5-hydroxy-3-[(3aS,4S,5R,7aS)-7a-methyl-1,5-dioxo-octahydro-1H-inden-4-yl]propanoyl-CoA + an oxidized electron acceptor | intracellular | 1.3.99.- | MetaCyc_GHSQ_3641_MONOMER | -
MNXR22342_i | H(+) + NADPH + 3-[(3aS,4S,7aS)-7a-methyl-1,5-dioxo-octahydro-1H-inden-4-yl]propanoyl-CoA <=> 5-hydroxy-3-[(3aS,4S,5R,7aS)-7a-methyl-1,5-dioxo-octahydro-1H-inden-4-yl]propanoyl-CoA + NADP(+) | intracellular | 1.1.1.145 | MetaCyc_GHSQ_1157_MONOMER | -
MNXR27149_i | H(+) + 3-keto-beta-D-galactose + NADPH <=> beta-D-galactose + NADP(+) | intracellular | 1.1.1.- | - | -
MNXR8754_i | beta-D-galactose <=> alpha-D-galactose | intracellular | 5.1.3.3, 5.1.3.- | MetaCyc_GHSQ_4153_MONOMER or MetaCyc_GHSQ_576_MONOMER or MetaCyc_GHSQ_1437_MONOMER or MetaCyc_GHSQ_1741_MONOMER or MetaCyc_GHSQ_2441_MONOMER | -
MNXR21524_i | stachyose + H2O <=> alpha-D-galactose + raffinose | intracellular | 3.2.1.22 | MetaCyc_GHSQ_6386_MONOMER | -
MNXR20123_i | H2O + beta-melibiose <=> beta-D-glucose + alpha-D-galactose | intracellular | 3.2.1.22 | MetaCyc_GHSQ_6386_MONOMER | -
3-Ketolactose galactohydrolase | H2O + 3'-ketolactose <=> beta-D-glucose + 3-keto-beta-D-galactose | intracellular | 3.2.1.23 | MetaCyc_GHSQ_6701_MONOMER | -
MNXR61892_i | H2O + alpha-lactose <=> beta-D-glucose + beta-D-galactose | intracellular | 3.2.1.108, 3.2.1.23 | MetaCyc_GHSQ_6701_MONOMER | -
MNXR19762_i | beta-D-glucose + a debranched limit dextrin <=> a limit dextrin with short branches + H2O | intracellular | 3.2.1.33 | MetaCyc_GHSQ_6328_MONOMER | -
MNXR63669_i | limit dextrin <=> a limit dextrin with short branches | intracellular | 2.4.1.25 | MetaCyc_GHSQ_4903_MONOMER | -
MNXR19791_i | beta-D-glucose + a 1,4-β-D-glucan <=> a 1,4-β-D-glucan | intracellular | 3.2.1.74 | MetaCyc_GHSQ_6566_MONOMER or MetaCyc_GHSQ_1081_MONOMER | -
MNXR13851_i | beta-D-glucose + alpha-D-glucose <=> alpha,alpha-trehalose + H2O | intracellular | 3.2.1.28 | MetaCyc_GHSQ_6311_MONOMER | -
MNXR61690_i | alpha,alpha-trehalose + linear maltodextrin <=> a maltooligosyl-trehalose | intracellular | 3.2.1.141 | MetaCyc_GHSQ_4908_MONOMER or MetaCyc_GHSQ_6134_MONOMER | -
MNXR61837_i | linear maltodextrin <=> a maltooligosyl-trehalose | intracellular | 5.4.99.15 | MetaCyc_GHSQ_4902_MONOMER | -
MNXR36980_i | alpha,alpha-trehalose <=> beta-maltose | intracellular | 5.4.99.16 | MetaCyc_GHSQ_4907_MONOMER | -
MNXR61672_i | starch + H2O <=> glucose + beta-maltose | intracellular | 3.2.1.1 | MetaCyc_GHSQ_4908_MONOMER or MetaCyc_GHSQ_6134_MONOMER | -
MNXR62565_i | starch + H2O <=> D-glucopyranose + linear maltodextrin + beta-maltose | intracellular | 3.2.1.- | MetaCyc_GHSQ_4908_MONOMER or MetaCyc_GHSQ_6134_MONOMER | -
MNXR63227_i | H2O + glycogen <=> linear maltodextrin | intracellular | 3.2.1.68 | MetaCyc_GHSQ_4905_MONOMER | -
MNXR39730_i | beta-D-glucose + alpha-maltotetraose <=> alpha-maltotriose + beta-maltose | intracellular | 2.4.1.25 | MetaCyc_GHSQ_4903_MONOMER | -
MNXR39720_i | H2O + alpha-maltotriose <=> beta-maltose + alpha-D-glucose | intracellular | 3.2.1.20 | MetaCyc_GHSQ_5088_MONOMER | -
MNXR14470_i | H2O + nigerose <=> 2 alpha-D-glucose | intracellular | 3.2.1.-, 3.2.1.20, 3.2.1.3 | MetaCyc_GHSQ_4116_MONOMER or MetaCyc_GHSQ_4625_MONOMER or MetaCyc_GHSQ_5853_MONOMER or MetaCyc_GHSQ_717_MONOMER or MetaCyc_GHSQ_2079_MONOMER or MetaCyc_GHSQ_2122_MONOMER or MetaCyc_GHSQ_2123_MONOMER | -
MNXR61972_i | ADP + alpha-D-glucose <=> ADP-D-glucose + alpha-D-glucose | intracellular | 2.4.1.21 | MetaCyc_GHSQ_2095_MONOMER | -
MNXR61734_i | H2O + alpha-D-glucose <=> alpha-maltohexaose + alpha-D-glucose | intracellular | 3.2.1.1, 3.2.1.98 | MetaCyc_GHSQ_4908_MONOMER or MetaCyc_GHSQ_6134_MONOMER | -
MNXR61869_i | H2O + alpha-D-glucose <=> alpha-maltopentaose + alpha-D-glucose | intracellular | 3.2.1.1 | MetaCyc_GHSQ_4908_MONOMER or MetaCyc_GHSQ_6134_MONOMER | -
MNXR62020_i | H2O + alpha-D-glucose <=> alpha-D-glucose + alpha-D-glucose | intracellular | 3.2.1.20 | MetaCyc_GHSQ_5088_MONOMER | -
MNXR14493_i | H2O + alpha-maltose <=> 2 alpha-D-glucose | intracellular | 3.2.1.107, 3.2.1.20, 3.2.1.22, 3.2.1.48, 3.2.1.84 | MetaCyc_GHSQ_5088_MONOMER | -
alpha,alpha-trehalose:phosphate alpha-D-glucosyltransferase | alpha,alpha-trehalose + phosphate <=> alpha-D-glucose 1-phosphate(2-) + alpha-D-glucose | intracellular | 2.4.1.231 | MetaCyc_GHSQ_4907_MONOMER | -
MNXR63373_i | alpha-D-glucose <=> starch | intracellular | 2.4.1.18 | MetaCyc_GHSQ_4904_MONOMER or MetaCyc_GHSQ_4906_MONOMER | -
MNXR22478_i | starch + H2O <=> a large-branched glucan | intracellular | 3.2.1.1 | MetaCyc_GHSQ_4908_MONOMER or MetaCyc_GHSQ_6134_MONOMER | -
MNXR61970_i | alpha-D-glucose <=> glycogen | intracellular | 2.4.1.18 | MetaCyc_GHSQ_4904_MONOMER or MetaCyc_GHSQ_4906_MONOMER | -
MNXR61973_i | limit dextrin + alpha-D-glucose 1-phosphate(2-) <=> glycogen + phosphate | intracellular | 2.4.1.1 | - | -
MNXR22897_i | glycogen <=> a glucosylated glycogenin | intracellular | 2.4.1.18 | MetaCyc_GHSQ_4904_MONOMER or MetaCyc_GHSQ_4906_MONOMER | -
MNXR39737_i | alpha-maltotriose + alpha-D-glucose 1-phosphate(2-) <=> alpha-maltotetraose + phosphate | intracellular | 2.4.1.1 | - | -
MNXR63884_i | H2O + limit dextrin <=> alpha-maltotetraose + a debranched limit dextrin | intracellular | 3.2.1.33 | MetaCyc_GHSQ_4905_MONOMER or MetaCyc_GHSQ_6328_MONOMER or MetaCyc_GHSQ_6608_MONOMER | -
MNXR37839_i | alpha-D-glucose 1-phosphate(2-) <=> a debranched limit dextrin + phosphate | intracellular | 2.4.1.1 | - | -
D-Glucose-1-phosphate phosphohydrolase | H2O + alpha-D-glucose 1-phosphate(2-) <=> D-glucopyranose + phosphate | intracellular | 3.1.3.10 | - | -
MNXR63785_i | H(+) + UDP + alpha,alpha-trehalose <=> D-glucopyranose + UDP-D-glucose(2-) | intracellular | - | MetaCyc_GHSQ_4907_MONOMER | -
MNXR63881_i | H(+) + UDP + galactosyl-(glucosyl)3-(heptosyl)3-Kdo2-lipid A-bisphosphate <=> UDP-D-glucose(2-) + galactosyl-(glucosyl)2-(heptosyl)3-Kdo2-lipid A-bisphosphate | intracellular | 2.4.1.58 | - | -
MNXR63880_i | H(+) + UDP + galactosyl-(glucosyl)2-(heptosyl)3-Kdo2-lipid A-bisphosphate <=> UDP-D-glucose(2-) + galactosyl-glucosyl-(heptosyl)3-Kdo2-lipid A-bisphosphate | intracellular | 2.4.1.73 | - | -
MNXR63879_i | H(+) + UDP + galactosyl-glucosyl-(heptosyl)3-Kdo2-lipid A-bisphosphate <=> UDP-alpha-D-galactose + glucosyl-(heptosyl)3-Kdo2-lipid A-bisphosphate | intracellular | 2.4.1.44 | - | -
MNXR37957_i | H(+) + ADP + glucosyl-(heptosyl)3-Kdo2-lipid A-bisphosphate <=> ATP + glucosyl-(heptosyl)3-Kdo2-lipid A-phosphate | intracellular | 2.7.1.- | - | -
MNXR37956_i | H(+) + ADP + glucosyl-(heptosyl)3-Kdo2-lipid A-phosphate <=> ADP-L-glycero-beta-D-manno-heptose + glucosyl-(heptosyl)2-Kdo2-lipid A-phosphate | intracellular | 2.4.-.- | MetaCyc_GHSQ_824_MONOMER | -
MNXR37955_i | H(+) + ADP + glucosyl-(heptosyl)2-Kdo2-lipid A-phosphate <=> ATP + glucosyl-(heptosyl)2-Kdo2-lipid A | intracellular | 2.7.1.- | - | -
MNXR63878_i | H(+) + UDP + glucosyl-(heptosyl)2-Kdo2-lipid A <=> UDP-D-glucose(2-) + (heptosyl)2-Kdo2-lipid A | intracellular | 2.4.1.- | - | -
MNXR37951_i | H(+) + ADP + (heptosyl)2-Kdo2-lipid A <=> ADP-L-glycero-beta-D-manno-heptose + heptosyl-Kdo2-lipid A | intracellular | 2.-.-.- | MetaCyc_GHSQ_3400_MONOMER | -
MNXR24189_i | H(+) + heptosyl-Kdo2-lipid IVA + ADP <=> (KDO)2-lipid IVA + ADP-L-glycero-beta-D-manno-heptose | intracellular | - | MetaCyc_GHSQ_824_MONOMER | -
MNXR37953_i | 2 H(+) + ADP-L-glycero-beta-D-manno-heptose + Kdo2-lipid A(6-) <=> ADP + heptosyl-Kdo2-lipid A | intracellular | 2.4.-.- | MetaCyc_GHSQ_824_MONOMER | -
MNXR37961_i | H(+) + ADP + lipid A-core <=> ADP-L-glycero-beta-D-manno-heptose + galactosyl-(glucosyl)3-(heptosyl)3-Kdo2-lipid A-bisphosphate | intracellular | 2.4.-.- | - | -
MNXR61617_i | UMP(2-) + α-D-galactosyl-diphosphoundecaprenol <=> ditrans,octacis-undecaprenyl phosphate + UDP-alpha-D-galactose | intracellular | 2.7.8.6 | MetaCyc_GHSQ_1612_MONOMER | -
UDP-N-acetyl-D-glucosamine:undecaprenyl-phosphate N-acetyl-D-glucosamine phosphotransferase | UDP-N-acetyl-alpha-D-glucosamine(2-) + ditrans,octacis-undecaprenyl phosphate <=> N-acetyl-D-glucosaminyldiphospho-ditrans,octacis-undecaprenol + UMP(2-) | intracellular | 2.7.8.33 | MetaCyc_GHSQ_818_MONOMER | -
MNXR14429_i | H(+) + 2 H(+) + UMP(2-) + 2 phosphate <=> UTP (3-) + 2 H2O | intracellular | 3.1.3.2, 3.6.1.29, 3.6.1.5 | - | -
RXN-14025 | UMP(2-) + H2O <=> uridine + phosphate | intracellular | - | MetaCyc_GHSQ_1492_MONOMER | -
MNXR6175_i | H2O + uridine <=> uracil + aldehydo-D-ribose | intracellular | 3.2.2.3 | MetaCyc_GHSQ_5474_MONOMER | -
MNXR20082_i | H2O + adenosine <=> adenine + aldehydo-D-ribose | intracellular | 3.2.2.7 | MetaCyc_GHSQ_5474_MONOMER | -
MNXR22786_i | H(+) + ribose-1-arsenate + dihydrolipoate <=> lipoate + aldehydo-D-ribose + arsenite(1-) | intracellular | - | MetaCyc_GHSQ_6970_MONOMER or MetaCyc_GHSQ_3718_MONOMER | -
MNXR24172_i | H2O + guanosine <=> aldehydo-D-ribose + guanine | intracellular | 3.2.2.1 | - | -
MNXR5507_i | H2O + cytidine <=> aldehydo-D-ribose + cytosine | intracellular | 3.2.2.- | - | -
MNXR62118_i | H(+) + ADP + D-ribose 5-phosphate <=> aldehydo-D-ribose + ATP | intracellular | 2.7.1.15 | MetaCyc_GHSQ_4975_MONOMER or MetaCyc_GHSQ_5926_MONOMER or MetaCyc_GHSQ_1949_MONOMER | -
MNXR24255_i | beta-D-ribose <=> aldehydo-D-ribose | intracellular | - | - | -
MNXR63854_i | 7-ammoniomethyl-7-deazaguanine + a guanine34 in tRNA <=> a 7-aminomethyl-7-deazaguanosine34 in tRNA + guanine | intracellular | 2.4.2.29 | MetaCyc_GHSQ_663_MONOMER | -
MNXR24120_i | 2 H(+) + an epoxyqueuosine34 in tRNA + adenine + L-methionine zwitterion <=> a 7-aminomethyl-7-deazaguanosine34 in tRNA + S-adenosyl-L-methionine | intracellular | 2.4.99.17 | MetaCyc_GHSQ_664_MONOMER | -
MNXR23778_i | H(+) + menaquinol-13 + S-adenosyl-L-homocysteine <=> S-adenosyl-L-methionine + demethylmenaquinol-13 | intracellular | 2.1.1.163 | MetaCyc_GHSQ_4279_MONOMER | -
MNXR23775_i | H(+) + menaquinol-12 + S-adenosyl-L-homocysteine <=> S-adenosyl-L-methionine + demethylmenaquinol-12 | intracellular | 2.1.1.163 | MetaCyc_GHSQ_4279_MONOMER | -
MNXR23690_i | H(+) + menaquinone-7 + S-adenosyl-L-homocysteine <=> demethylmenaquinone-7 + S-adenosyl-L-methionine | intracellular | 2.1.1.163 | - | -
MNXR23710_i | H(+) + S-adenosyl-L-homocysteine + menaquinol-6 <=> S-adenosyl-L-methionine + demethylmenaquinol-6 | intracellular | 2.1.1.163 | MetaCyc_GHSQ_4279_MONOMER | -
MNXR57541_i | H(+) + S-adenosyl-L-homocysteine + N1-methylguanine9 in tRNA <=> guanine9 in tRNA + S-adenosyl-L-methionine | intracellular | 2.1.1.221 | MetaCyc_GHSQ_1010_MONOMER | -
MNXR57540_i | H(+) + S-adenosyl-L-homocysteine + N1-methylguanine37 in tRNA <=> guanine37 in tRNA + S-adenosyl-L-methionine | intracellular | 2.1.1.228 | MetaCyc_GHSQ_1010_MONOMER | -
MNXR19339_i | S-adenosyl-L-homocysteine + a protein c-terminal s-farnesyl-l-cysteine methyl ester <=> S-adenosyl-L-methionine + a protein c-terminal S-farnesyl-L-cysteine | intracellular | 2.1.1.100 | MetaCyc_GHSQ_7092_MONOMER | -
MNXR4115_i | H(+) + precorrin-3A(7-) + S-adenosyl-L-homocysteine <=> S-adenosyl-L-methionine + precorrin-2(7-) | intracellular | 2.1.1.130 | MetaCyc_GHSQ_1978_MONOMER | -
MNXR63613_i | 4 H(+) + cobalt-precorrin-2 <=> precorrin-2(7-) + Co(2+) | intracellular | 4.99.1.3 | - | -
MNXR6043_i | S-adenosyl-L-homocysteine + precorrin-2(7-) <=> S-adenosyl-L-methionine + precorrin-1(8-) | intracellular | 2.1.1.107 | - | -
S-adenosyl-L-methionine:uroporphyrinogen-III C-methyltransferase | H(+) + S-adenosyl-L-homocysteine + precorrin-1(8-) <=> S-adenosyl-L-methionine + uroporphyrinogen III(8-) | intracellular | 2.1.1.107 | MetaCyc_GHSQ_1766_MONOMER | -
MNXR37817_i | S-adenosyl-L-homocysteine + cobalt-precorrin-5A <=> S-adenosyl-L-methionine + cobalt-precorrin-4 | intracellular | 2.1.1.133 | MetaCyc_GHSQ_1983_MONOMER | -
MNXR37816_i | H(+) + S-adenosyl-L-methionine + cobalt-precorrin-3 <=> S-adenosyl-L-homocysteine + cobalt-precorrin-4 | intracellular | 2.1.1.131 | MetaCyc_GHSQ_1977_MONOMER | -
MNXR710_i | H(+) + S-adenosyl-L-homocysteine + menaquinol-8 <=> S-adenosyl-L-methionine + 2-demethylmenaquinol-8 | intracellular | 2.1.1.163 | MetaCyc_GHSQ_4279_MONOMER or MetaCyc_GHSQ_6643_MONOMER or MetaCyc_GHSQ_3516_MONOMER | -
RXN-13826 | precorrin-7: C44H52N4O14 + S-adenosyl-L-methionine <=> precorrin-8X(7-) + S-adenosyl-L-homocysteine + 2 H(+) | intracellular | - | MetaCyc_GHSQ_1981_MONOMER | -
RXN-13824 | precorrin-6B + S-adenosyl-L-methionine <=> precorrin-7: C44H52N4O14 + S-adenosyl-L-homocysteine + CO(2) + 3 H(+) | intracellular | - | MetaCyc_GHSQ_1981_MONOMER | -
MNXR36765_i | 2 H(+) + precorrin-4(8-) + S-adenosyl-L-homocysteine <=> S-adenosyl-L-methionine + precorrin-3B | intracellular | 2.1.1.131 | MetaCyc_GHSQ_1977_MONOMER | -
MNXR37261_i | H2O + NAD(+) + precorrin-3B <=> H(+) + NADH(2-) + precorrin-3A(7-) + dioxygen | intracellular | 1.14.13.83 | - | -